Valine, leucine, and isoleucine metabolism in Bacteroides sp.
Subsystem of Bacteroides sp. 9_1_42FAA (cgj-tang/MAMBO_MCMC_run), a genome-scale metabolic model of Bacteroides sp.. It holds 22 reactions and 14 genes.
The model file names no subsystems; reactions are grouped by the subsystem or pathway that their identifiers have in BiGG, VMH, KEGG or MetaCyc, so a group may be only a fragment of its pathway.

- (R)-2,3-Dihydroxy-3-methylbutanoate → 3-methyl-2-oxobutanoate + H2O in the cytosol. dihydroxy-acid dehydratase (2,3-dihydroxy-3-methylbutanoate) (EC 4.2.1.9), encoded by 457395.6.peg.1721 [g226].
- 3-Carboxy-3-hydroxy-4-methylpentanoate + CoA + H+ ⇌ 3-methyl-2-oxobutanoate + Acetyl-CoA + H2O in the cytosol. 3-methyl-2-oxobutanoate synthase (EC 2.3.3.13, 4.1.3.12), encoded by 457395.6.peg.4021 [g8].
- 2-Oxoglutarate + L-valine ⇌ 3-methyl-2-oxobutanoate + L-glutamate(1-) in the cytosol. valine transaminase (EC 2.6.1.42), encoded by 457395.6.peg.2873 [g398].
- 2-Oxoglutarate + L-isoleucine ⇌ 3-methyl-2-oxopentanoate + L-glutamate(1-) in the cytosol. isoleucine transaminase (EC 2.6.1.42), encoded by 457395.6.peg.2873 [g398].
- 2-Oxoglutarate + L-leucine ⇌ 4-methyl-2-oxopentanoate + L-glutamate(1-) in the cytosol. leucine transaminase (EC 2.6.1.6), encoded by 457395.6.peg.2873 [g398].
- Acetyl-CoA + H2O + pyruvate → (R)-2-Methylmalate + CoA + H+ in the cytosol. citramalate synthase, encoded by 457395.6.peg.4024 [g186].
- 3-Carboxy-2-hydroxy-4-methylpentanoate + NAD+ ⇌ 3-Carboxy-4-methyl-2-oxopentanoate + H+ + NADH in the cytosol. 3-isopropylmalate dehydrogenase (EC 1.1.1.85), encoded by 457395.6.peg.4025 [g400].
- 3-Carboxy-4-methyl-2-oxopentanoate + H+ → 4-methyl-2-oxopentanoate + CO2 in the cytosol. 2-Oxo-4-methyl-3-carboxypentanoate decarboxylation (EC 1.1.1.85), no gene assigned.
- 3-Carboxy-2-hydroxy-4-methylpentanoate ⇌ 2-Isopropylmaleate + H2O in the cytosol. 3-isopropylmalate dehydratase (EC 4.2.1.33), encoded by 457395.6.peg.4022 [g401] and 457395.6.peg.4023 [g402].
- 2-Isopropylmaleate + H2O ⇌ 3-Carboxy-3-hydroxy-4-methylpentanoate in the cytosol. 2-isopropylmalate hydratase (EC 4.2.1.33), encoded by 0000000.0.peg.4022 [g403] and 0000000.0.peg.4023 [g404].
- (R)-2,3-Dihydroxy-3-methylbutanoate + NADP+ ⇌ (S)-2-Acetolactate + H+ + NADPH in the cytosol. ketol-acid reductoisomerase (2,3-dihydroxy-3-methylbutanoate) (EC 1.1.1.86), encoded by 457395.6.peg.1717 [g406].
- (S)-2-Acetolactate ⇌ 2-Oxo-3-hydroxyisovalerate in the cytosol. (S)-2-Acetolactate isomerase (EC 5.4.99.3, 1.1.1.86), encoded by 0000000.0.peg.1717 [g1].
- (R)-2,3-Dihydroxy-3-methylbutanoate + NADP+ ⇌ 2-Oxo-3-hydroxyisovalerate + H+ + NADPH in the cytosol. ketol-acid reductoisomerase (2,3-dihydroxy-3-methylbutanoate) (EC 1.1.1.86), encoded by 457395.6.peg.1717 [g406].
- 2 H2O + 3 L-leucine → CO2 + 2 Isocaproate + Isovalerate, 3-Methylbutanoate + 3 Ammonium in the cytosol. Leucine oxidation by gut bacteria, no gene assigned.
- L-threonine → 2-Oxobutanoate + Ammonium in the cytosol. L-threonine deaminase (EC 4.3.1.19), encoded by 457395.6.peg.159 [g683].
- 2-Oxobutanoate + Hydroxy ethyl Thiamin diphosphate ⇌ (S)-2-Aceto-2-hydroxybutanoate + Thiamine diphosphate in the cytosol. (S)-2-Aceto-2-hydroxybutanoate pyruvate-lyase (carboxylating) (EC 2.2.1.6), encoded by 457395.6.peg.1719 [g35] and 457395.6.peg.1720 [g36].
- (S)-2-Aceto-2-hydroxybutanoate ⇌ (R)-3-Hydroxy-3-methyl-2-oxopentanoate in the cytosol. (S)-2-Aceto-2-hydroxybutanoate isomerase (EC 1.1.1.86, 5.4.99.3), encoded by 0000000.0.peg.1717 [g1].
- (R)-2,3-Dihydroxy-3-methylpentanoate + NADP+ ⇌ (R)-3-Hydroxy-3-methyl-2-oxopentanoate + H+ + NADPH in the cytosol. (R)-2,3-Dihydroxy-3-methylpentanoate:NADP+ oxidoreductase (EC 1.1.1.86), encoded by 0000000.0.peg.1717 [g1].
- (S)-2-Aceto-2-hydroxybutanoate + H+ + NADPH ⇌ (R)-2,3-Dihydroxy-3-methylpentanoate + NADP+ in the cytosol. ketol-acid reductoisomerase (2-Acetolactate) (EC 1.1.1.86), encoded by 457395.6.peg.1717 [g406].
- (R)-2,3-Dihydroxy-3-methylpentanoate → 3-methyl-2-oxopentanoate + H2O in the cytosol. Dihydroxy-acid dehydratase (2,3-dihydroxy-3-methylpentanoate) (EC 4.2.1.9), encoded by 457395.6.peg.1721 [g226].
- S-Acetyldihydrolipoamide + Thiamine diphosphate → Hydroxy ethyl Thiamin diphosphate + lipoamide in the cytosol. Lipoamide synthase (EC 1.2.4.1), no gene assigned.
- 4 H2O + 5 L-valine → CO2 + H+ + 6 Isobutyrate, 2-Methylpropanoate + 5 Ammonium in the cytosol. Valine oxidation by gut bacteria, no gene assigned.